One subsystem of GCA_040096145.1 (dienerlab/2026_strain_course), a genome-scale metabolic model of an organism or community that the file does not name: 7 reactions and 7 genes.

reaction | equation | compartment | EC | gene rule | PMID
D-Glucarate hydro-lyase | D-Glucarate => H2O + 5-Dehydro-4-deoxy-D-glucarate | cytosol | 4.2.1.40 | JBBMFH010000003_1_54 or JBBMFH010000003_1_55 | -
5-Dehydro-4-deoxy-D-glucarate tartronate-semialdehyde-lyase | 5-Dehydro-4-deoxy-D-glucarate <=> Pyruvate + Tartronate semialdehyde | cytosol | 4.1.2.20 | JBBMFH010000007_1_22 or JBBMFH010000029_1_20 | -
rxn02346 | Pyruvate + Tartronate semialdehyde <=> 2-Dehydro-3-deoxy-D-glucarate | cytosol | 4.1.2.20 | JBBMFH010000007_1_22 or JBBMFH010000029_1_20 | -
(R)-Glycerate:NAD+ oxidoreductase | H+ + Tartronate semialdehyde + NADH => NAD + Glycerate | cytosol | 1.1.1.60 | JBBMFH010000007_1_21 | -
ATP:(R)-glycerate 2-phosphotransferase | ATP + Glycerate => H+ + ADP + 2-Phospho-D-glycerate | cytosol | 2.7.1.165 | JBBMFH010000003_1_56 or JBBMFH010000007_1_20 | -
(R)-Glycerate:NADP+ oxidoreductase | H+ + Tartronate semialdehyde + NADPH => NADP + Glycerate | cytosol | 1.1.1.60 | JBBMFH010000007_1_21 | -
D-glucarate hydro-lyase | D-Glucarate => H2O + 2-Dehydro-3-deoxy-D-glucarate | cytosol | 4.2.1.40 | JBBMFH010000003_1_54 or JBBMFH010000003_1_55 | -

Subsystem: D-glucarate degradation I